Reactions with no subsystem in an organism or community that the file does not name (part 42 of 95)
Subsystem of cochliobolus_maize_leaf_community (niazchebuet/mazie_CH), a genome-scale metabolic model of an organism or community that the file does not name. It holds 2349 reactions and 3344 genes.

1267. MR00675[c]
   Primary-Amines + H2O + Oxygen ⇌ Aldehyde + Ammonia + Hydrogen Peroxide  (cytosol)
   Genes: GRMZM2G359298 or GRMZM2G145204 or GRMZM2G359298 or GRMZM2G009114 or GRMZM2G359298 or GRMZM2G173729 or GRMZM2G359298 or AC186500.3_FGP001 or GRMZM2G359298 or GRMZM2G139028 or GRMZM2G359298 or AC197757.3_FGP003 or GRMZM2G359298 or GRMZM2G430115 or GRMZM2G359298 or GRMZM2G042660 or GRMZM2G359298 or GRMZM2G473915 or GRMZM2G359298 or GRMZM2G147884 or GRMZM2G145204 or GRMZM2G009114 or GRMZM2G145204 or GRMZM2G173729 or GRMZM2G145204 or AC186500.3_FGP001 or GRMZM2G145204 or GRMZM2G139028 or GRMZM2G145204 or AC197757.3_FGP003 or GRMZM2G145204 or GRMZM2G430115 or GRMZM2G145204 or GRMZM2G042660 or GRMZM2G145204 or GRMZM2G473915 or GRMZM2G145204 or GRMZM2G147884 or GRMZM2G009114 or GRMZM2G173729 or GRMZM2G009114 or AC186500.3_FGP001 or GRMZM2G009114 or GRMZM2G139028 or GRMZM2G009114 or AC197757.3_FGP003 or GRMZM2G009114 or GRMZM2G430115 or GRMZM2G009114 or GRMZM2G042660 or GRMZM2G009114 or GRMZM2G473915 or GRMZM2G009114 or GRMZM2G147884 or GRMZM2G173729 or AC186500.3_FGP001 or GRMZM2G173729 or GRMZM2G139028 or GRMZM2G173729 or AC197757.3_FGP003 or GRMZM2G173729 or GRMZM2G430115 or GRMZM2G173729 or GRMZM2G042660 or GRMZM2G173729 or GRMZM2G473915 or GRMZM2G173729 or GRMZM2G147884 or AC186500.3_FGP001 or GRMZM2G139028 or AC186500.3_FGP001 or AC197757.3_FGP003 or AC186500.3_FGP001 or GRMZM2G430115 or AC186500.3_FGP001 or GRMZM2G042660 or AC186500.3_FGP001 or GRMZM2G473915 or AC186500.3_FGP001 or GRMZM2G147884 or GRMZM2G139028 or AC197757.3_FGP003 or GRMZM2G139028 or GRMZM2G430115 or GRMZM2G139028 or GRMZM2G042660 or GRMZM2G139028 or GRMZM2G473915 or GRMZM2G139028 or GRMZM2G147884 or AC197757.3_FGP003 or GRMZM2G430115 or AC197757.3_FGP003 or GRMZM2G042660 or AC197757.3_FGP003 or GRMZM2G473915 or AC197757.3_FGP003 or GRMZM2G147884 or GRMZM2G430115 or GRMZM2G042660 or GRMZM2G430115 or GRMZM2G473915 or GRMZM2G430115 or GRMZM2G147884 or GRMZM2G042660 or GRMZM2G473915 or GRMZM2G042660 or GRMZM2G147884 or GRMZM2G473915 or GRMZM2G147884

1268. 2-oxo-acid carboxy-lyase (aldehyde-forming)
   2-Oxo Acid ⇌ CO2 + Aldehyde  (cytosol)
   Genes: AC197705.4_FG or GRMZM2G438178 or pdc2 or GRMZM2G438178 or pdc1 or GRMZM2G438178 or GRMZM2G434792 or GRMZM2G438178 or GRMZM2G038170 or GRMZM2G438178 or pdc3 or pdc2 or pdc1 or pdc2 or GRMZM2G434792 or pdc2 or GRMZM2G038170 or pdc2 or pdc3 or pdc1 or GRMZM2G434792 or pdc1 or GRMZM2G038170 or pdc1 or pdc3 or GRMZM2G434792 or GRMZM2G038170 or GRMZM2G434792 or pdc3 or GRMZM2G038170 or pdc3

1269. RCH2NH2 oxygen oxidoreductase(deaminating)(flavin-containing)|RCH2NH2 oxygen oxidoreductase (deaminating) (copper-containing)
   Aliphatic-Amines + H2O + Oxygen ⇌ Ammonia + Hydrogen Peroxide + Aldehyde  (cytosol)
   Genes: GRMZM2G359298 or GRMZM2G145204 or GRMZM2G359298 or GRMZM2G009114 or GRMZM2G359298 or GRMZM2G173729 or GRMZM2G359298 or AC186500.3_FGP001 or GRMZM2G359298 or GRMZM2G139028 or GRMZM2G359298 or AC197757.3_FGP003 or GRMZM2G359298 or GRMZM2G430115 or GRMZM2G359298 or GRMZM2G042660 or GRMZM2G359298 or GRMZM2G473915 or GRMZM2G359298 or GRMZM2G147884 or GRMZM2G145204 or GRMZM2G009114 or GRMZM2G145204 or GRMZM2G173729 or GRMZM2G145204 or AC186500.3_FGP001 or GRMZM2G145204 or GRMZM2G139028 or GRMZM2G145204 or AC197757.3_FGP003 or GRMZM2G145204 or GRMZM2G430115 or GRMZM2G145204 or GRMZM2G042660 or GRMZM2G145204 or GRMZM2G473915 or GRMZM2G145204 or GRMZM2G147884 or GRMZM2G009114 or GRMZM2G173729 or GRMZM2G009114 or AC186500.3_FGP001 or GRMZM2G009114 or GRMZM2G139028 or GRMZM2G009114 or AC197757.3_FGP003 or GRMZM2G009114 or GRMZM2G430115 or GRMZM2G009114 or GRMZM2G042660 or GRMZM2G009114 or GRMZM2G473915 or GRMZM2G009114 or GRMZM2G147884 or GRMZM2G173729 or AC186500.3_FGP001 or GRMZM2G173729 or GRMZM2G139028 or GRMZM2G173729 or AC197757.3_FGP003 or GRMZM2G173729 or GRMZM2G430115 or GRMZM2G173729 or GRMZM2G042660 or GRMZM2G173729 or GRMZM2G473915 or GRMZM2G173729 or GRMZM2G147884 or AC186500.3_FGP001 or GRMZM2G139028 or AC186500.3_FGP001 or AC197757.3_FGP003 or AC186500.3_FGP001 or GRMZM2G430115 or AC186500.3_FGP001 or GRMZM2G042660 or AC186500.3_FGP001 or GRMZM2G473915 or AC186500.3_FGP001 or GRMZM2G147884 or GRMZM2G139028 or AC197757.3_FGP003 or GRMZM2G139028 or GRMZM2G430115 or GRMZM2G139028 or GRMZM2G042660 or GRMZM2G139028 or GRMZM2G473915 or GRMZM2G139028 or GRMZM2G147884 or AC197757.3_FGP003 or GRMZM2G430115 or AC197757.3_FGP003 or GRMZM2G042660 or AC197757.3_FGP003 or GRMZM2G473915 or AC197757.3_FGP003 or GRMZM2G147884 or GRMZM2G430115 or GRMZM2G042660 or GRMZM2G430115 or GRMZM2G473915 or GRMZM2G430115 or GRMZM2G147884 or GRMZM2G042660 or GRMZM2G473915 or GRMZM2G042660 or GRMZM2G147884 or GRMZM2G473915 or GRMZM2G147884

1270. MR00675[d]
   Primary-Amines + H2O + Oxygen ⇌ Aldehyde + Ammonia + Hydrogen Peroxide  (d)
   Genes: GRMZM2G359298 or GRMZM2G145204 or GRMZM2G359298 or GRMZM2G009114 or GRMZM2G359298 or GRMZM2G173729 or GRMZM2G359298 or AC186500.3_FGP001 or GRMZM2G359298 or GRMZM2G139028 or GRMZM2G359298 or AC197757.3_FGP003 or GRMZM2G359298 or GRMZM2G430115 or GRMZM2G359298 or GRMZM2G042660 or GRMZM2G359298 or GRMZM2G473915 or GRMZM2G359298 or GRMZM2G147884 or GRMZM2G145204 or GRMZM2G009114 or GRMZM2G145204 or GRMZM2G173729 or GRMZM2G145204 or AC186500.3_FGP001 or GRMZM2G145204 or GRMZM2G139028 or GRMZM2G145204 or AC197757.3_FGP003 or GRMZM2G145204 or GRMZM2G430115 or GRMZM2G145204 or GRMZM2G042660 or GRMZM2G145204 or GRMZM2G473915 or GRMZM2G145204 or GRMZM2G147884 or GRMZM2G009114 or GRMZM2G173729 or GRMZM2G009114 or AC186500.3_FGP001 or GRMZM2G009114 or GRMZM2G139028 or GRMZM2G009114 or AC197757.3_FGP003 or GRMZM2G009114 or GRMZM2G430115 or GRMZM2G009114 or GRMZM2G042660 or GRMZM2G009114 or GRMZM2G473915 or GRMZM2G009114 or GRMZM2G147884 or GRMZM2G173729 or AC186500.3_FGP001 or GRMZM2G173729 or GRMZM2G139028 or GRMZM2G173729 or AC197757.3_FGP003 or GRMZM2G173729 or GRMZM2G430115 or GRMZM2G173729 or GRMZM2G042660 or GRMZM2G173729 or GRMZM2G473915 or GRMZM2G173729 or GRMZM2G147884 or AC186500.3_FGP001 or GRMZM2G139028 or AC186500.3_FGP001 or AC197757.3_FGP003 or AC186500.3_FGP001 or GRMZM2G430115 or AC186500.3_FGP001 or GRMZM2G042660 or AC186500.3_FGP001 or GRMZM2G473915 or AC186500.3_FGP001 or GRMZM2G147884 or GRMZM2G139028 or AC197757.3_FGP003 or GRMZM2G139028 or GRMZM2G430115 or GRMZM2G139028 or GRMZM2G042660 or GRMZM2G139028 or GRMZM2G473915 or GRMZM2G139028 or GRMZM2G147884 or AC197757.3_FGP003 or GRMZM2G430115 or AC197757.3_FGP003 or GRMZM2G042660 or AC197757.3_FGP003 or GRMZM2G473915 or AC197757.3_FGP003 or GRMZM2G147884 or GRMZM2G430115 or GRMZM2G042660 or GRMZM2G430115 or GRMZM2G473915 or GRMZM2G430115 or GRMZM2G147884 or GRMZM2G042660 or GRMZM2G473915 or GRMZM2G042660 or GRMZM2G147884 or GRMZM2G473915 or GRMZM2G147884

1271. 2-oxo-acid carboxy-lyase (aldehyde-forming)
   2-Oxo Acid ⇌ CO2 + Aldehyde  (d)
   Genes: AC197705.4_FG or GRMZM2G438178 or pdc2 or GRMZM2G438178 or pdc1 or GRMZM2G438178 or GRMZM2G434792 or GRMZM2G438178 or GRMZM2G038170 or GRMZM2G438178 or pdc3 or pdc2 or pdc1 or pdc2 or GRMZM2G434792 or pdc2 or GRMZM2G038170 or pdc2 or pdc3 or pdc1 or GRMZM2G434792 or pdc1 or GRMZM2G038170 or pdc1 or pdc3 or GRMZM2G434792 or GRMZM2G038170 or GRMZM2G434792 or pdc3 or GRMZM2G038170 or pdc3

1272. RCH2NH2 oxygen oxidoreductase(deaminating)(flavin-containing)|RCH2NH2 oxygen oxidoreductase (deaminating) (copper-containing)
   Aliphatic-Amines + H2O + Oxygen ⇌ Ammonia + Hydrogen Peroxide + Aldehyde  (d)
   Genes: GRMZM2G359298 or GRMZM2G145204 or GRMZM2G359298 or GRMZM2G009114 or GRMZM2G359298 or GRMZM2G173729 or GRMZM2G359298 or AC186500.3_FGP001 or GRMZM2G359298 or GRMZM2G139028 or GRMZM2G359298 or AC197757.3_FGP003 or GRMZM2G359298 or GRMZM2G430115 or GRMZM2G359298 or GRMZM2G042660 or GRMZM2G359298 or GRMZM2G473915 or GRMZM2G359298 or GRMZM2G147884 or GRMZM2G145204 or GRMZM2G009114 or GRMZM2G145204 or GRMZM2G173729 or GRMZM2G145204 or AC186500.3_FGP001 or GRMZM2G145204 or GRMZM2G139028 or GRMZM2G145204 or AC197757.3_FGP003 or GRMZM2G145204 or GRMZM2G430115 or GRMZM2G145204 or GRMZM2G042660 or GRMZM2G145204 or GRMZM2G473915 or GRMZM2G145204 or GRMZM2G147884 or GRMZM2G009114 or GRMZM2G173729 or GRMZM2G009114 or AC186500.3_FGP001 or GRMZM2G009114 or GRMZM2G139028 or GRMZM2G009114 or AC197757.3_FGP003 or GRMZM2G009114 or GRMZM2G430115 or GRMZM2G009114 or GRMZM2G042660 or GRMZM2G009114 or GRMZM2G473915 or GRMZM2G009114 or GRMZM2G147884 or GRMZM2G173729 or AC186500.3_FGP001 or GRMZM2G173729 or GRMZM2G139028 or GRMZM2G173729 or AC197757.3_FGP003 or GRMZM2G173729 or GRMZM2G430115 or GRMZM2G173729 or GRMZM2G042660 or GRMZM2G173729 or GRMZM2G473915 or GRMZM2G173729 or GRMZM2G147884 or AC186500.3_FGP001 or GRMZM2G139028 or AC186500.3_FGP001 or AC197757.3_FGP003 or AC186500.3_FGP001 or GRMZM2G430115 or AC186500.3_FGP001 or GRMZM2G042660 or AC186500.3_FGP001 or GRMZM2G473915 or AC186500.3_FGP001 or GRMZM2G147884 or GRMZM2G139028 or AC197757.3_FGP003 or GRMZM2G139028 or GRMZM2G430115 or GRMZM2G139028 or GRMZM2G042660 or GRMZM2G139028 or GRMZM2G473915 or GRMZM2G139028 or GRMZM2G147884 or AC197757.3_FGP003 or GRMZM2G430115 or AC197757.3_FGP003 or GRMZM2G042660 or AC197757.3_FGP003 or GRMZM2G473915 or AC197757.3_FGP003 or GRMZM2G147884 or GRMZM2G430115 or GRMZM2G042660 or GRMZM2G430115 or GRMZM2G473915 or GRMZM2G430115 or GRMZM2G147884 or GRMZM2G042660 or GRMZM2G473915 or GRMZM2G042660 or GRMZM2G147884 or GRMZM2G473915 or GRMZM2G147884

1273. MR00677[c]
   Tetradecanoyl-CoA + H2O ⇌ Tetradecanoic Acid + H+ + CoA  (cytosol)
   Genes: GRMZM2G093880 or GRMZM2G125175 or GRMZM2G093880 or GRMZM2G433002 or GRMZM2G093880 or GRMZM2G397661 or GRMZM2G093880 or GRMZM2G374779 or GRMZM2G125175 or GRMZM2G433002 or GRMZM2G125175 or GRMZM2G397661 or GRMZM2G125175 or GRMZM2G374779 or GRMZM2G433002 or GRMZM2G397661 or GRMZM2G433002 or GRMZM2G374779 or GRMZM2G397661 or GRMZM2G374779

1274. MR00677[d]
   Tetradecanoyl-CoA + H2O ⇌ Tetradecanoic Acid + H+ + CoA  (d)
   Genes: GRMZM2G093880 or GRMZM2G125175 or GRMZM2G093880 or GRMZM2G433002 or GRMZM2G093880 or GRMZM2G397661 or GRMZM2G093880 or GRMZM2G374779 or GRMZM2G125175 or GRMZM2G433002 or GRMZM2G125175 or GRMZM2G397661 or GRMZM2G125175 or GRMZM2G374779 or GRMZM2G433002 or GRMZM2G397661 or GRMZM2G433002 or GRMZM2G374779 or GRMZM2G397661 or GRMZM2G374779

1275. MR00678[x]
   Lauroyl-CoA + H2O → H+ + CoA + Dodecanoate  (compartment x)
   Genes: GRMZM2G093880 or GRMZM2G125175 or GRMZM2G093880 or GRMZM2G433002 or GRMZM2G093880 or GRMZM2G397661 or GRMZM2G093880 or GRMZM2G374779 or GRMZM2G125175 or GRMZM2G433002 or GRMZM2G125175 or GRMZM2G397661 or GRMZM2G125175 or GRMZM2G374779 or GRMZM2G433002 or GRMZM2G397661 or GRMZM2G433002 or GRMZM2G374779 or GRMZM2G397661 or GRMZM2G374779

1276. MR00319[x]
   Dodecanoate + H+ + Oxygen + NADPH → 12-Hydroxydodecanoic Acid + NADP + H2O  (compartment x)

1277. MR00679[x]
   Decanoyl-CoA + H2O → H+ + CoA + Decanoic Acid  (compartment x)
   Genes: GRMZM2G093880 or GRMZM2G125175 or GRMZM2G093880 or GRMZM2G433002 or GRMZM2G093880 or GRMZM2G397661 or GRMZM2G093880 or GRMZM2G374779 or GRMZM2G125175 or GRMZM2G433002 or GRMZM2G125175 or GRMZM2G397661 or GRMZM2G125175 or GRMZM2G374779 or GRMZM2G433002 or GRMZM2G397661 or GRMZM2G433002 or GRMZM2G374779 or GRMZM2G397661 or GRMZM2G374779

1278. MR00320[x]
   Ho- + Decanoic Acid + NADP → 10-Hydroxydecanoate + NADPH  (compartment x)

1279. MR00680[c]
   arachidoyl-CoA + H2O ⇌ Arachidic_Acid + CoA  (cytosol)
   Genes: GRMZM2G109062 or GRMZM2G109142 or GRMZM2G109062 or GRMZM2G009888 or GRMZM2G109062 or GRMZM2G344476 or GRMZM2G109062 or GRMZM2G093880 or GRMZM2G109062 or GRMZM2G069295 or GRMZM2G109062 or GRMZM2G049565 or GRMZM2G109062 or GRMZM2G125175 or GRMZM2G109062 or GRMZM5G861357 or GRMZM2G109062 or GRMZM2G433002 or GRMZM2G109062 or GRMZM2G004752 or GRMZM2G109062 or GRMZM2G306566 or GRMZM2G109062 or GRMZM2G397661 or GRMZM2G109062 or GRMZM2G077811 or GRMZM2G109062 or GRMZM2G170509 or GRMZM2G109062 or GRMZM2G003720 or GRMZM2G109062 or GRMZM5G860226 or GRMZM2G109062 or GRMZM5G808017 or GRMZM2G109062 or GRMZM5G805030 or GRMZM2G109062 or GRMZM2G374779 or GRMZM2G109062 or GRMZM2G157824 or GRMZM2G109062 or GRMZM2G108135 or GRMZM2G109142 or GRMZM2G009888 or GRMZM2G109142 or GRMZM2G344476 or GRMZM2G109142 or GRMZM2G093880 or GRMZM2G109142 or GRMZM2G069295 or GRMZM2G109142 or GRMZM2G049565 or GRMZM2G109142 or GRMZM2G125175 or GRMZM2G109142 or GRMZM5G861357 or GRMZM2G109142 or GRMZM2G433002 or GRMZM2G109142 or GRMZM2G004752 or GRMZM2G109142 or GRMZM2G306566 or GRMZM2G109142 or GRMZM2G397661 or GRMZM2G109142 or GRMZM2G077811 or GRMZM2G109142 or GRMZM2G170509 or GRMZM2G109142 or GRMZM2G003720 or GRMZM2G109142 or GRMZM5G860226 or GRMZM2G109142 or GRMZM5G808017 or GRMZM2G109142 or GRMZM5G805030 or GRMZM2G109142 or GRMZM2G374779 or GRMZM2G109142 or GRMZM2G157824 or GRMZM2G109142 or GRMZM2G108135 or GRMZM2G009888 or GRMZM2G344476 or GRMZM2G009888 or GRMZM2G093880 or GRMZM2G009888 or GRMZM2G069295 or GRMZM2G009888 or GRMZM2G049565 or GRMZM2G009888 or GRMZM2G125175 or GRMZM2G009888 or GRMZM5G861357 or GRMZM2G009888 or GRMZM2G433002 or GRMZM2G009888 or GRMZM2G004752 or GRMZM2G009888 or GRMZM2G306566 or GRMZM2G009888 or GRMZM2G397661 or GRMZM2G009888 or GRMZM2G077811 or GRMZM2G009888 or GRMZM2G170509 or GRMZM2G009888 or GRMZM2G003720 or GRMZM2G009888 or GRMZM5G860226 or GRMZM2G009888 or GRMZM5G808017 or GRMZM2G009888 or GRMZM5G805030 or GRMZM2G009888 or GRMZM2G374779 or GRMZM2G009888 or GRMZM2G157824 or GRMZM2G009888 or GRMZM2G108135 or GRMZM2G344476 or GRMZM2G093880 or GRMZM2G344476 or GRMZM2G069295 or GRMZM2G344476 or GRMZM2G049565 or GRMZM2G344476 or GRMZM2G125175 or GRMZM2G344476 or GRMZM5G861357 or GRMZM2G344476 or GRMZM2G433002 or GRMZM2G344476 or GRMZM2G004752 or GRMZM2G344476 or GRMZM2G306566 or GRMZM2G344476 or GRMZM2G397661 or GRMZM2G344476 or GRMZM2G077811 or GRMZM2G344476 or GRMZM2G170509 or GRMZM2G344476 or GRMZM2G003720 or GRMZM2G344476 or GRMZM5G860226 or GRMZM2G344476 or GRMZM5G808017 or GRMZM2G344476 or GRMZM5G805030 or GRMZM2G344476 or GRMZM2G374779 or GRMZM2G344476 or GRMZM2G157824 or GRMZM2G344476 or GRMZM2G108135 or GRMZM2G093880 or GRMZM2G069295 or GRMZM2G093880 or GRMZM2G049565 or GRMZM2G093880 or GRMZM2G125175 or GRMZM2G093880 or GRMZM5G861357 or GRMZM2G093880 or GRMZM2G433002 or GRMZM2G093880 or GRMZM2G004752 or GRMZM2G093880 or GRMZM2G306566 or GRMZM2G093880 or GRMZM2G397661 or GRMZM2G093880 or GRMZM2G077811 or GRMZM2G093880 or GRMZM2G170509 or GRMZM2G093880 or GRMZM2G003720 or GRMZM2G093880 or GRMZM5G860226 or GRMZM2G093880 or GRMZM5G808017 or GRMZM2G093880 or GRMZM5G805030 or GRMZM2G093880 or GRMZM2G374779 or GRMZM2G093880 or GRMZM2G157824 or GRMZM2G093880 or GRMZM2G108135 or GRMZM2G069295 or GRMZM2G049565 or GRMZM2G069295 or GRMZM2G125175 or GRMZM2G069295 or GRMZM5G861357 or GRMZM2G069295 or GRMZM2G433002 or GRMZM2G069295 or GRMZM2G004752 or GRMZM2G069295 or GRMZM2G306566 or GRMZM2G069295 or GRMZM2G397661 or GRMZM2G069295 or GRMZM2G077811 or GRMZM2G069295 or GRMZM2G170509 or GRMZM2G069295 or GRMZM2G003720 or GRMZM2G069295 or GRMZM5G860226 or GRMZM2G069295 or GRMZM5G808017 or GRMZM2G069295 or GRMZM5G805030 or GRMZM2G069295 or GRMZM2G374779 or GRMZM2G069295 or GRMZM2G157824 or GRMZM2G069295 or GRMZM2G108135 or GRMZM2G049565 or GRMZM2G125175 or GRMZM2G049565 or GRMZM5G861357 or GRMZM2G049565 or GRMZM2G433002 or GRMZM2G049565 or GRMZM2G004752 or GRMZM2G049565 or GRMZM2G306566 or GRMZM2G049565 or GRMZM2G397661 or GRMZM2G049565 or GRMZM2G077811 or GRMZM2G049565 or GRMZM2G170509 or GRMZM2G049565 or GRMZM2G003720 or GRMZM2G049565 or GRMZM5G860226 or GRMZM2G049565 or GRMZM5G808017 or GRMZM2G049565 or GRMZM5G805030 or GRMZM2G049565 or GRMZM2G374779 or GRMZM2G049565 or GRMZM2G157824 or GRMZM2G049565 or GRMZM2G108135 or GRMZM2G125175 or GRMZM5G861357 or GRMZM2G125175 or GRMZM2G433002 or GRMZM2G125175 or GRMZM2G004752 or GRMZM2G125175 or GRMZM2G306566 or GRMZM2G125175 or GRMZM2G397661 or GRMZM2G125175 or GRMZM2G077811 or GRMZM2G125175 or GRMZM2G170509 or GRMZM2G125175 or GRMZM2G003720 or GRMZM2G125175 or GRMZM5G860226 or GRMZM2G125175 or GRMZM5G808017 or GRMZM2G125175 or GRMZM5G805030 or GRMZM2G125175 or GRMZM2G374779 or GRMZM2G125175 or GRMZM2G157824 or GRMZM2G125175 or GRMZM2G108135 or GRMZM5G861357 or GRMZM2G433002 or GRMZM5G861357 or GRMZM2G004752 or GRMZM5G861357 or GRMZM2G306566 or GRMZM5G861357 or GRMZM2G397661 or GRMZM5G861357 or GRMZM2G077811 or GRMZM5G861357 or GRMZM2G170509 or GRMZM5G861357 or GRMZM2G003720 or GRMZM5G861357 or GRMZM5G860226 or GRMZM5G861357 or GRMZM5G808017 or GRMZM5G861357 or GRMZM5G805030 or GRMZM5G861357 or GRMZM2G374779 or GRMZM5G861357 or GRMZM2G157824 or GRMZM5G861357 or GRMZM2G108135 or GRMZM2G433002 or GRMZM2G004752 or GRMZM2G433002 or GRMZM2G306566 or GRMZM2G433002 or GRMZM2G397661 or GRMZM2G433002 or GRMZM2G077811 or GRMZM2G433002 or GRMZM2G170509 or GRMZM2G433002 or GRMZM2G003720 or GRMZM2G433002 or GRMZM5G860226 or GRMZM2G433002 or GRMZM5G808017 or GRMZM2G433002 or GRMZM5G805030 or GRMZM2G433002 or GRMZM2G374779 or GRMZM2G433002 or GRMZM2G157824 or GRMZM2G433002 or GRMZM2G108135 or GRMZM2G004752 or GRMZM2G306566 or GRMZM2G004752 or GRMZM2G397661 or GRMZM2G004752 or GRMZM2G077811 or GRMZM2G004752 or GRMZM2G170509 or GRMZM2G004752 or GRMZM2G003720 or GRMZM2G004752 or GRMZM5G860226 or GRMZM2G004752 or GRMZM5G808017 or GRMZM2G004752 or GRMZM5G805030 or GRMZM2G004752 or GRMZM2G374779 or GRMZM2G004752 or GRMZM2G157824 or GRMZM2G004752 or GRMZM2G108135 or GRMZM2G306566 or GRMZM2G397661 or GRMZM2G306566 or GRMZM2G077811 or GRMZM2G306566 or GRMZM2G170509 or GRMZM2G306566 or GRMZM2G003720 or GRMZM2G306566 or GRMZM5G860226 or GRMZM2G306566 or GRMZM5G808017 or GRMZM2G306566 or GRMZM5G805030 or GRMZM2G306566 or GRMZM2G374779 or GRMZM2G306566 or GRMZM2G157824 or GRMZM2G306566 or GRMZM2G108135 or GRMZM2G397661 or GRMZM2G077811 or GRMZM2G397661 or GRMZM2G170509 or GRMZM2G397661 or GRMZM2G003720 or GRMZM2G397661 or GRMZM5G860226 or GRMZM2G397661 or GRMZM5G808017 or GRMZM2G397661 or GRMZM5G805030 or GRMZM2G397661 or GRMZM2G374779 or GRMZM2G397661 or GRMZM2G157824 or GRMZM2G397661 or GRMZM2G108135 or GRMZM2G077811 or GRMZM2G170509 or GRMZM2G077811 or GRMZM2G003720 or GRMZM2G077811 or GRMZM5G860226 or GRMZM2G077811 or GRMZM5G808017 or GRMZM2G077811 or GRMZM5G805030 or GRMZM2G077811 or GRMZM2G374779 or GRMZM2G077811 or GRMZM2G157824 or GRMZM2G077811 or GRMZM2G108135 or GRMZM2G170509 or GRMZM2G003720 or GRMZM2G170509 or GRMZM5G860226 or GRMZM2G170509 or GRMZM5G808017 or GRMZM2G170509 or GRMZM5G805030 or GRMZM2G170509 or GRMZM2G374779 or GRMZM2G170509 or GRMZM2G157824 or GRMZM2G170509 or GRMZM2G108135 or GRMZM2G003720 or GRMZM5G860226 or GRMZM2G003720 or GRMZM5G808017 or GRMZM2G003720 or GRMZM5G805030 or GRMZM2G003720 or GRMZM2G374779 or GRMZM2G003720 or GRMZM2G157824 or GRMZM2G003720 or GRMZM2G108135 or GRMZM5G860226 or GRMZM5G808017 or GRMZM5G860226 or GRMZM5G805030 or GRMZM5G860226 or GRMZM2G374779 or GRMZM5G860226 or GRMZM2G157824 or GRMZM5G860226 or GRMZM2G108135 or GRMZM5G808017 or GRMZM5G805030 or GRMZM5G808017 or GRMZM2G374779 or GRMZM5G808017 or GRMZM2G157824 or GRMZM5G808017 or GRMZM2G108135 or GRMZM5G805030 or GRMZM2G374779 or GRMZM5G805030 or GRMZM2G157824 or GRMZM5G805030 or GRMZM2G108135 or GRMZM2G374779 or GRMZM2G157824 or GRMZM2G374779 or GRMZM2G108135 or GRMZM2G157824 or GRMZM2G108135

1280. MR00680[d]
   H2O + arachidoyl-CoA ⇌ Arachidic_Acid + CoA  (d)
   Genes: GRMZM2G109062 or GRMZM2G109142 or GRMZM2G109062 or GRMZM2G009888 or GRMZM2G109062 or GRMZM2G344476 or GRMZM2G109062 or GRMZM2G093880 or GRMZM2G109062 or GRMZM2G069295 or GRMZM2G109062 or GRMZM2G049565 or GRMZM2G109062 or GRMZM2G125175 or GRMZM2G109062 or GRMZM5G861357 or GRMZM2G109062 or GRMZM2G433002 or GRMZM2G109062 or GRMZM2G004752 or GRMZM2G109062 or GRMZM2G306566 or GRMZM2G109062 or GRMZM2G397661 or GRMZM2G109062 or GRMZM2G077811 or GRMZM2G109062 or GRMZM2G170509 or GRMZM2G109062 or GRMZM2G003720 or GRMZM2G109062 or GRMZM5G860226 or GRMZM2G109062 or GRMZM5G808017 or GRMZM2G109062 or GRMZM5G805030 or GRMZM2G109062 or GRMZM2G374779 or GRMZM2G109062 or GRMZM2G157824 or GRMZM2G109062 or GRMZM2G108135 or GRMZM2G109142 or GRMZM2G009888 or GRMZM2G109142 or GRMZM2G344476 or GRMZM2G109142 or GRMZM2G093880 or GRMZM2G109142 or GRMZM2G069295 or GRMZM2G109142 or GRMZM2G049565 or GRMZM2G109142 or GRMZM2G125175 or GRMZM2G109142 or GRMZM5G861357 or GRMZM2G109142 or GRMZM2G433002 or GRMZM2G109142 or GRMZM2G004752 or GRMZM2G109142 or GRMZM2G306566 or GRMZM2G109142 or GRMZM2G397661 or GRMZM2G109142 or GRMZM2G077811 or GRMZM2G109142 or GRMZM2G170509 or GRMZM2G109142 or GRMZM2G003720 or GRMZM2G109142 or GRMZM5G860226 or GRMZM2G109142 or GRMZM5G808017 or GRMZM2G109142 or GRMZM5G805030 or GRMZM2G109142 or GRMZM2G374779 or GRMZM2G109142 or GRMZM2G157824 or GRMZM2G109142 or GRMZM2G108135 or GRMZM2G009888 or GRMZM2G344476 or GRMZM2G009888 or GRMZM2G093880 or GRMZM2G009888 or GRMZM2G069295 or GRMZM2G009888 or GRMZM2G049565 or GRMZM2G009888 or GRMZM2G125175 or GRMZM2G009888 or GRMZM5G861357 or GRMZM2G009888 or GRMZM2G433002 or GRMZM2G009888 or GRMZM2G004752 or GRMZM2G009888 or GRMZM2G306566 or GRMZM2G009888 or GRMZM2G397661 or GRMZM2G009888 or GRMZM2G077811 or GRMZM2G009888 or GRMZM2G170509 or GRMZM2G009888 or GRMZM2G003720 or GRMZM2G009888 or GRMZM5G860226 or GRMZM2G009888 or GRMZM5G808017 or GRMZM2G009888 or GRMZM5G805030 or GRMZM2G009888 or GRMZM2G374779 or GRMZM2G009888 or GRMZM2G157824 or GRMZM2G009888 or GRMZM2G108135 or GRMZM2G344476 or GRMZM2G093880 or GRMZM2G344476 or GRMZM2G069295 or GRMZM2G344476 or GRMZM2G049565 or GRMZM2G344476 or GRMZM2G125175 or GRMZM2G344476 or GRMZM5G861357 or GRMZM2G344476 or GRMZM2G433002 or GRMZM2G344476 or GRMZM2G004752 or GRMZM2G344476 or GRMZM2G306566 or GRMZM2G344476 or GRMZM2G397661 or GRMZM2G344476 or GRMZM2G077811 or GRMZM2G344476 or GRMZM2G170509 or GRMZM2G344476 or GRMZM2G003720 or GRMZM2G344476 or GRMZM5G860226 or GRMZM2G344476 or GRMZM5G808017 or GRMZM2G344476 or GRMZM5G805030 or GRMZM2G344476 or GRMZM2G374779 or GRMZM2G344476 or GRMZM2G157824 or GRMZM2G344476 or GRMZM2G108135 or GRMZM2G093880 or GRMZM2G069295 or GRMZM2G093880 or GRMZM2G049565 or GRMZM2G093880 or GRMZM2G125175 or GRMZM2G093880 or GRMZM5G861357 or GRMZM2G093880 or GRMZM2G433002 or GRMZM2G093880 or GRMZM2G004752 or GRMZM2G093880 or GRMZM2G306566 or GRMZM2G093880 or GRMZM2G397661 or GRMZM2G093880 or GRMZM2G077811 or GRMZM2G093880 or GRMZM2G170509 or GRMZM2G093880 or GRMZM2G003720 or GRMZM2G093880 or GRMZM5G860226 or GRMZM2G093880 or GRMZM5G808017 or GRMZM2G093880 or GRMZM5G805030 or GRMZM2G093880 or GRMZM2G374779 or GRMZM2G093880 or GRMZM2G157824 or GRMZM2G093880 or GRMZM2G108135 or GRMZM2G069295 or GRMZM2G049565 or GRMZM2G069295 or GRMZM2G125175 or GRMZM2G069295 or GRMZM5G861357 or GRMZM2G069295 or GRMZM2G433002 or GRMZM2G069295 or GRMZM2G004752 or GRMZM2G069295 or GRMZM2G306566 or GRMZM2G069295 or GRMZM2G397661 or GRMZM2G069295 or GRMZM2G077811 or GRMZM2G069295 or GRMZM2G170509 or GRMZM2G069295 or GRMZM2G003720 or GRMZM2G069295 or GRMZM5G860226 or GRMZM2G069295 or GRMZM5G808017 or GRMZM2G069295 or GRMZM5G805030 or GRMZM2G069295 or GRMZM2G374779 or GRMZM2G069295 or GRMZM2G157824 or GRMZM2G069295 or GRMZM2G108135 or GRMZM2G049565 or GRMZM2G125175 or GRMZM2G049565 or GRMZM5G861357 or GRMZM2G049565 or GRMZM2G433002 or GRMZM2G049565 or GRMZM2G004752 or GRMZM2G049565 or GRMZM2G306566 or GRMZM2G049565 or GRMZM2G397661 or GRMZM2G049565 or GRMZM2G077811 or GRMZM2G049565 or GRMZM2G170509 or GRMZM2G049565 or GRMZM2G003720 or GRMZM2G049565 or GRMZM5G860226 or GRMZM2G049565 or GRMZM5G808017 or GRMZM2G049565 or GRMZM5G805030 or GRMZM2G049565 or GRMZM2G374779 or GRMZM2G049565 or GRMZM2G157824 or GRMZM2G049565 or GRMZM2G108135 or GRMZM2G125175 or GRMZM5G861357 or GRMZM2G125175 or GRMZM2G433002 or GRMZM2G125175 or GRMZM2G004752 or GRMZM2G125175 or GRMZM2G306566 or GRMZM2G125175 or GRMZM2G397661 or GRMZM2G125175 or GRMZM2G077811 or GRMZM2G125175 or GRMZM2G170509 or GRMZM2G125175 or GRMZM2G003720 or GRMZM2G125175 or GRMZM5G860226 or GRMZM2G125175 or GRMZM5G808017 or GRMZM2G125175 or GRMZM5G805030 or GRMZM2G125175 or GRMZM2G374779 or GRMZM2G125175 or GRMZM2G157824 or GRMZM2G125175 or GRMZM2G108135 or GRMZM5G861357 or GRMZM2G433002 or GRMZM5G861357 or GRMZM2G004752 or GRMZM5G861357 or GRMZM2G306566 or GRMZM5G861357 or GRMZM2G397661 or GRMZM5G861357 or GRMZM2G077811 or GRMZM5G861357 or GRMZM2G170509 or GRMZM5G861357 or GRMZM2G003720 or GRMZM5G861357 or GRMZM5G860226 or GRMZM5G861357 or GRMZM5G808017 or GRMZM5G861357 or GRMZM5G805030 or GRMZM5G861357 or GRMZM2G374779 or GRMZM5G861357 or GRMZM2G157824 or GRMZM5G861357 or GRMZM2G108135 or GRMZM2G433002 or GRMZM2G004752 or GRMZM2G433002 or GRMZM2G306566 or GRMZM2G433002 or GRMZM2G397661 or GRMZM2G433002 or GRMZM2G077811 or GRMZM2G433002 or GRMZM2G170509 or GRMZM2G433002 or GRMZM2G003720 or GRMZM2G433002 or GRMZM5G860226 or GRMZM2G433002 or GRMZM5G808017 or GRMZM2G433002 or GRMZM5G805030 or GRMZM2G433002 or GRMZM2G374779 or GRMZM2G433002 or GRMZM2G157824 or GRMZM2G433002 or GRMZM2G108135 or GRMZM2G004752 or GRMZM2G306566 or GRMZM2G004752 or GRMZM2G397661 or GRMZM2G004752 or GRMZM2G077811 or GRMZM2G004752 or GRMZM2G170509 or GRMZM2G004752 or GRMZM2G003720 or GRMZM2G004752 or GRMZM5G860226 or GRMZM2G004752 or GRMZM5G808017 or GRMZM2G004752 or GRMZM5G805030 or GRMZM2G004752 or GRMZM2G374779 or GRMZM2G004752 or GRMZM2G157824 or GRMZM2G004752 or GRMZM2G108135 or GRMZM2G306566 or GRMZM2G397661 or GRMZM2G306566 or GRMZM2G077811 or GRMZM2G306566 or GRMZM2G170509 or GRMZM2G306566 or GRMZM2G003720 or GRMZM2G306566 or GRMZM5G860226 or GRMZM2G306566 or GRMZM5G808017 or GRMZM2G306566 or GRMZM5G805030 or GRMZM2G306566 or GRMZM2G374779 or GRMZM2G306566 or GRMZM2G157824 or GRMZM2G306566 or GRMZM2G108135 or GRMZM2G397661 or GRMZM2G077811 or GRMZM2G397661 or GRMZM2G170509 or GRMZM2G397661 or GRMZM2G003720 or GRMZM2G397661 or GRMZM5G860226 or GRMZM2G397661 or GRMZM5G808017 or GRMZM2G397661 or GRMZM5G805030 or GRMZM2G397661 or GRMZM2G374779 or GRMZM2G397661 or GRMZM2G157824 or GRMZM2G397661 or GRMZM2G108135 or GRMZM2G077811 or GRMZM2G170509 or GRMZM2G077811 or GRMZM2G003720 or GRMZM2G077811 or GRMZM5G860226 or GRMZM2G077811 or GRMZM5G808017 or GRMZM2G077811 or GRMZM5G805030 or GRMZM2G077811 or GRMZM2G374779 or GRMZM2G077811 or GRMZM2G157824 or GRMZM2G077811 or GRMZM2G108135 or GRMZM2G170509 or GRMZM2G003720 or GRMZM2G170509 or GRMZM5G860226 or GRMZM2G170509 or GRMZM5G808017 or GRMZM2G170509 or GRMZM5G805030 or GRMZM2G170509 or GRMZM2G374779 or GRMZM2G170509 or GRMZM2G157824 or GRMZM2G170509 or GRMZM2G108135 or GRMZM2G003720 or GRMZM5G860226 or GRMZM2G003720 or GRMZM5G808017 or GRMZM2G003720 or GRMZM5G805030 or GRMZM2G003720 or GRMZM2G374779 or GRMZM2G003720 or GRMZM2G157824 or GRMZM2G003720 or GRMZM2G108135 or GRMZM5G860226 or GRMZM5G808017 or GRMZM5G860226 or GRMZM5G805030 or GRMZM5G860226 or GRMZM2G374779 or GRMZM5G860226 or GRMZM2G157824 or GRMZM5G860226 or GRMZM2G108135 or GRMZM5G808017 or GRMZM5G805030 or GRMZM5G808017 or GRMZM2G374779 or GRMZM5G808017 or GRMZM2G157824 or GRMZM5G808017 or GRMZM2G108135 or GRMZM5G805030 or GRMZM2G374779 or GRMZM5G805030 or GRMZM2G157824 or GRMZM5G805030 or GRMZM2G108135 or GRMZM2G374779 or GRMZM2G157824 or GRMZM2G374779 or GRMZM2G108135 or GRMZM2G157824 or GRMZM2G108135